Organism: Saccharomyces cerevisiae S288C
Source: YMDB

Proteins
Probable 1-acyl-sn-glycerol-3-phosphate acyltransferase (SLC1, YDL052C, P33333); Glycerol-3-phosphate O-acyltransferase 1 (GPT1, YBL011W, P32784); Glycerol-3-phosphate O-acyltransferase 2 (GPT2, YKR067W, P36148); Lysophospholipid acyltransferase (ALE1, YOR175C, Q08548); CDP-diacylglycerol--glycerol-3-phosphate 3-phosphatidyltransferase (PGS1, YCL004W, P25578); Phosphatidate cytidylyltransferase (CDS1, YBR029C, P38221); Cardiolipin synthase (CRD1, YDL142C, Q07560); Lipase 5 (TGL5, YOR081C, Q12043); Lipase 4 (TGL4, YKR089C, P36165); Phosphatidylglycerophosphatase GEP4, mitochondrial (GEP4, YHR100C, P38812); Taz1p (N1NWI7); Cld1p (N1P9W4); Mitochondrial distribution and morphology protein 35 (MDM35, YKL053C-A, O60200); Mitochondrial distribution and morphology protein 10 (MDM10, YAL010C, P18409); Maintenance of mitochondrial morphology protein 1 (MMM1, YLL006W, P41800); Mitochondrial distribution and morphology protein 34 (MDM34, YGL219C, P53083); Phosphatidate cytidylyltransferase, mitochondrial (TAM41, YGR046W, P53230); Protein UPS1, mitochondrial (UPS1, YLR193C, Q05776); Lysophosphatidic acid:oleoyl-CoA acyltransferase 1 (LOA1, YPR139C, Q06508); Mitochondrial distribution and morphology protein 12 (MDM12, YOL009C, Q92328)

Metabolites
Coenzyme A; Glycerol 3-phosphate; Pyrophosphate; LPA(16:0/0:0); Cytidine triphosphate; Palmityl-CoA; Dihydroxyacetone phosphate; Cytidine monophosphate; NADPH; NADP; hexadec-2-enoyl-CoA; palmitoyl-CoA; hydron; water; phosphate; PA(16:0/16:1(9Z)); CL(14:0/14:0/16:1(9Z)/18:1(9Z)); 1-MLCL(0:0/14:0/14:0/16:1(9Z)); 2-MLCL(14:0/14:0/16:1(9Z)/0:0); CDP-DG(14:0/14:0); CDP-DG(16:1(9Z)/18:1(9Z)); PA(14:0/14:0); PG(14:0/14:0); Glycerone phosphate; PGP(14:0/14:0)

Reactions of these enzymes among the pathway's metabolites
1. PA(14:0/14:0) + hydron + Cytidine triphosphate => Pyrophosphate + CDP-DG(14:0/14:0); enzyme: Phosphatidate cytidylyltransferase (CDS1), Phosphatidate cytidylyltransferase, mitochondrial (TAM41)
2. CDP-DG(14:0/14:0) + Glycerol 3-phosphate => PGP(14:0/14:0) + hydron + Cytidine monophosphate; enzyme: CDP-diacylglycerol--glycerol-3-phosphate 3-phosphatidyltransferase (PGS1)
3. PGP(14:0/14:0) + water => phosphate + PG(14:0/14:0); enzyme: Phosphatidylglycerophosphatase GEP4, mitochondrial (GEP4)
4. PG(14:0/14:0) + CDP-DG(16:1(9Z)/18:1(9Z)) => Cytidine monophosphate + Hydrogen Ion + CL(14:0/14:0/16:1(9Z)/18:1(9Z)); enzyme: Cardiolipin synthase (CRD1)
5. CL(14:0/14:0/16:1(9Z)/18:1(9Z)) => 1-MLCL(0:0/14:0/14:0/16:1(9Z)); enzyme: Cld1p (N1P9W4)
6. 2-MLCL(14:0/14:0/16:1(9Z)/0:0) => CL(14:0/14:0/16:1(9Z)/18:1(9Z)); enzyme: Taz1p (N1NWI7)

Pathway: Cardiolipin Biosynthesis CL(14:0/14:0/16:1(9Z)/18:1(9Z)) (PW008194)